725.21 (emmamglass/Bacterial_Pathogens_GENRE_Database): genome-scale metabolic model of Haemophilus influenzae biotype aegyptius
File 725.21.sbml in the GitHub repository emmamglass/Bacterial_Pathogens_GENRE_Database.

The model has 1055 reactions, 1116 metabolites and 741 genes. Metabolites by compartment: cytosol 1078, extracellular 38.
The model file names no subsystems; reactions are grouped by the subsystem or pathway that their identifiers have in BiGG, VMH, KEGG or MetaCyc, so a group may be only a fragment of its pathway.

Subsystems (reactions, genes):
- Reactions with no subsystem: 117, 104
- Purine metabolism: 79, 89
- Pyrimidine metabolism: 72, 67
- Fatty acid biosynthesis: 43, 13
- Exchange and demand reactions: 39, 0
- Transport: 34, 0
- Glycolysis / Gluconeogenesis: 26, 28
- Cysteine and methionine metabolism: 26, 29
- Ubiquinone and other terpenoid-quinone biosynthesis: 22, 22
- Lipopolysaccharide biosynthesis: 21, 23
- Glycine, serine and threonine metabolism: 21, 26
- Folate biosynthesis: 20, 16
- Amino sugar and nucleotide sugar metabolism: 20, 18
- Metabolism of xenobiotics by cytochrome P450: 20, 3
- Aminoacyl-tRNA biosynthesis: 19, 29
- Porphyrin and chlorophyll metabolism: 18, 20
- Phenylalanine, tyrosine and tryptophan biosynthesis: 18, 21
- Valine, leucine and isoleucine biosynthesis: 17, 12
- Vitamin B6 metabolism: 15, 11
- Alanine, aspartate and glutamate metabolism: 15, 16
- Arginine and proline metabolism: 15, 15
- One carbon pool by folate: 14, 10
- Nicotinate and nicotinamide metabolism: 13, 14
- Pentose phosphate pathway: 13, 18
- Valine, leucine and isoleucine degradation: 13, 4
- Fructose and mannose metabolism: 12, 15
- Pantothenate and CoA biosynthesis: 12, 12
- Starch and sucrose metabolism: 12, 11
- Glycerophospholipid metabolism: 11, 14
- Terpenoid backbone biosynthesis: 11, 10
- Histidine metabolism: 11, 11
- Thiamine metabolism: 10, 10
- Methane metabolism: 10, 11
- Selenocompound metabolism: 10, 26
- Riboflavin metabolism: 10, 10
- Drug metabolism - other enzymes: 9, 10
- Lysine biosynthesis: 8, 11
- Pyruvate metabolism: 8, 12
- Galactose metabolism: 7, 5
- Glyoxylate and dicarboxylate metabolism: 7, 10
- Phenylalanine metabolism: 7, 11
- Citrate cycle (TCA cycle): 7, 13
- Biotin metabolism: 7, 9
- Fatty acid elongation: 7, 1
- Peptidoglycan biosynthesis: 6, 13
- Glucosinolate biosynthesis: 6, 1
- Sulfur metabolism: 5, 8
- Propanoate metabolism: 5, 7
- Glycerolipid metabolism: 5, 8
- Glutathione metabolism: 5, 7
- Nitrogen metabolism: 4, 11
- Chlorocyclohexane and chlorobenzene degradation: 4, 1
- Chloroalkane and chloroalkene degradation: 4, 2
- Tryptophan metabolism: 4, 6
- Drug metabolism - cytochrome P450: 4, 3
- Nitrotoluene degradation: 4, 3
- Limonene and pinene degradation: 4, 1
- Inositol phosphate metabolism: 4, 1
- Benzoate degradation: 4, 5
- Lysine degradation: 3, 3
- Aminobenzoate degradation: 3, 5
- Clavulanic acid biosynthesis: 3, 1
- Streptomycin biosynthesis: 3, 3
- D-Glutamine and D-glutamate metabolism: 3, 4
- Biosynthesis of 12-, 14- and 16-membered macrolides: 3, 1
- Phenylpropanoid biosynthesis: 2, 3
- Taurine and hypotaurine metabolism: 2, 2
- beta-Alanine metabolism: 2, 2
- Carbon fixation in photosynthetic organisms: 2, 3
- Cyanoamino acid metabolism: 2, 2
- Sphingolipid metabolism: 2, 4
- molybdenum cofactor biosynthesis: 2, 7
- Toluene degradation: 2, 1
- Naphthalene degradation: 2, 1
- Fatty Acid Degradation: 2, 2
- Pentose and glucuronate interconversions: 2, 2
- Lipoic acid metabolism: 2, 1
- D-Alanine metabolism: 2, 2
- base-degraded thiamine salvage: 1, 1
- Glycosphingolipid biosynthesis - ganglio series: 1, 1
- Kdo transfer to lipid IVA III (Chlamydia): 1, 3
- Styrene degradation: 1, 2
- Biosynthesis of ansamycins: 1, 2
- superpathway of seleno-compound metabolism: 1, 3
- glycerol degradation V: 1, 1
- pyruvate fermentation to acetate and lactate I: 1, 4
- Caprolactam degradation: 1, 1
- Carotenoid biosynthesis: 1, 1
- Steroid hormone biosynthesis: 1, 2
- Butanoate metabolism: 1, 1
- superpathway of cytosolic glycolysis (plants), pyruvate dehydrogenase and TCA cycle: 1, 4
- C5-Branched dibasic acid metabolism: 1, 2
- superpathway of (Kdo)2-lipid A biosynthesis: 1, 1
- citrate lyase activation: 1, 1
- Xylene degradation: 1, 1
- mannosylfructose biosynthesis: 1, 1
- cyanate degradation: 1, 1
- Tyrosine metabolism: 1, 1
- Retinol metabolism: 1, 1
- Biosynthesis of unsaturated fatty acids: 1, 1
- Zeatin biosynthesis: 1, 1
- ribose phosphorylation: 1, 1
- enterobacterial common antigen biosynthesis: 1, 2
- Penicillin and cephalosporin biosynthesis: 1, 1
- unsaturated, even numbered fatty acid beta-oxidation: 1, 1
- superpathway of phospholipid biosynthesis I (bacteria): 1, 0
- lovastatin biosynthesis: 1, 0
- hydrogen sulfide biosynthesis II (mammalian): 1, 0
- indolmycin biosynthesis: 1, 0
- oleate biosynthesis III (cyanobacteria): 1, 0
- superpathway of coenzyme A biosynthesis III (mammals): 1, 0
- hydrogen production I: 1, 0
- superpathway of fatty acid biosynthesis II (plant): 1, 0
- nitrogen fixation I (ferredoxin): 1, 0
- 1,3-propanediol biosynthesis (engineered): 1, 0

Biomass reaction Biomass Reaction: 0.4 Protein biosynthesis + 0.15 RNA transcription + 0.05 DNA replication + 0.05 Lipid + 0.2 Cofactor Pool + 20 H2O + 20 ATP => Biomass + 20 ADP + 20 Phosphate